Pathway: Salmonella infection - Salmonella enterica subsp. enterica serovar Paratyphi B
KEGG pathway spq05132
Organism: Salmonella enterica subsp. enterica serovar Paratyphi B (Prokaryotes > Bacteria > Enterobacteria > Salmonella)
Projected from a reference pathway through KEGG orthologs, so not all of it need apply to this organism.
Class: Human Diseases > Infectious disease: bacterial

[Interactions and regulation (reference wiring, genes placed by orthology)]
SPAB_02716 [slrP] inhibits SPAB_04861 [TXN] by ubiquitination.
SPAB_05147 [sseK1] inhibits SPAB_02056 [GAPDH].

[Genes]
SPAB_02464: hypothetical protein [K13085; EC 3.1.3.78]
SPAB_02292: hypothetical protein [K15347]
SPAB_02546: hypothetical protein [K23936]
SPAB_03449: hypothetical protein [K15352]
SPAB_01921: hypothetical protein [K15350]
SPAB_01920: hypothetical protein [K15351]
SPAB_01645: hypothetical protein [K15349]
SPAB_00755: hypothetical protein [K15353]
SPAB_03587: hypothetical protein [K13286]
SPAB_03584: hypothetical protein [K13284]
SPAB_01351: hypothetical protein [K13741]
SPAB_03580: hypothetical protein [K13740]
SPAB_01193: hypothetical protein [K02406]
SPAB_03439: hypothetical protein [K02406]
SPAB_03085: hypothetical protein [K04079]
SPAB_02468: hypothetical protein [K23941]
SPAB_00696: hypothetical protein [K18015; EC 3.4.22.-]
SPAB_02056: hypothetical protein [K00134; EC 1.2.1.12]
SPAB_05147: hypothetical protein [K23944]
SPAB_00887: hypothetical protein [K23945]
SPAB_02716: hypothetical protein [K23946; EC 2.3.2.27]
SPAB_04861: hypothetical protein [K03671]
SPAB_03573: hypothetical protein [K22487]
SPAB_01919: hypothetical protein [K03221]
SPAB_03574: hypothetical protein [K03221]
SPAB_03588: hypothetical protein [K13285]
